One subsystem of bin_023 (David-Lee86/min-com-choc), a genome-scale metabolic model of an organism or community that the file does not name: 10 reactions and 20 genes.

1. acetate kinase
   ATP + acetate <=> ADP + acetyl phosphate  (cytosol)
   Genes: (bin_023_contig55_84568_84963_+) or (bin_023_contig55_85029_85736_+)

2. Acetyl-CoA:acetyl-CoA C-acetyltransferase
   2 acetyl-CoA <=> acetoacetyl-CoA + CoA  (cytosol)
   Genes: (bin_023_contig38_9492_9950_-) or (bin_023_contig111_33708_34877_-) or (bin_023_contig97_18658_19842_+) or (bin_023_contig73_25849_26049_+) or (bin_023_contig73_25643_25843_+) or (bin_023_contig111_29111_30172_-) or (bin_023_contig38_9980_10573_-) or (bin_023_contig73_26046_26864_+)

3. L-Lysine 2,3-aminomutase
   L-lysine => L-β-lysine  (cytosol)
   Genes: (bin_023_contig86_31355_31741_-) or (bin_023_contig86_30843_31385_-)

4. (3S)-3,6-diaminohexanoate 5,6-aminomutase
   L-β-lysine <=> (3S,5S)-3,5-diaminohexanoate  (cytosol)

5. L-3,5-diaminohexanoate dehydrogenase
   (3S,5S)-3,5-diaminohexanoate + NAD+ + H2O => H+ + (S)-5-amino-3-oxohexanoate + ammonium + NADH  (cytosol)

6. R125-RXN
   (S)-5-amino-3-oxohexanoate + acetyl-CoA <=> (S)-3-aminobutanoyl-CoA + acetoacetate  (cytosol)

7. Butanoyl-CoA:acetoacetate CoA-transferase
   butanoyl-CoA + acetoacetate => butanoate + acetoacetyl-CoA  (cytosol)
   Genes: (bin_023_contig97_16645_17310_+) or (bin_023_contig111_32395_33039_-) or (bin_023_contig97_16038_16202_+) or (bin_023_contig97_16199_16642_+) or (bin_023_contig111_33039_33563_-)

8. 3-aminobutyryl-CoA ammonia-lyase
   (S)-3-aminobutanoyl-CoA => ammonium + crotonyl-CoA  (cytosol)

9. RXN-16834
   crotonyl-CoA + 2 NADH + 2 an oxidized ferredoxin [iron-sulfur] cluster => butanoyl-CoA + 2 NAD+ + 2 a reduced ferredoxin [iron-sulfur] cluster  (cytosol)

10. Acetyl-CoA:orthophosphate acetyltransferase
   phosphate + acetyl-CoA => acetyl phosphate + CoA  (cytosol)
   Genes: (bin_023_contig60_3_551_+) or (bin_023_contig60_1169_1417_+) or (bin_023_contig60_729_1136_+)

Subsystem: L-lysine fermentation to acetate and butanoate